One subsystem of 459_or_mb1_mdr_rdr_dp_mb2_lib_bz_fix (JorgeAEP/JorgeEspejel_MasterThesis), a genome-scale metabolic model of an organism or community that the file does not name: 16 reactions and 16 genes.
The model file names no subsystems; reactions are grouped by the subsystem or pathway that their identifiers have in BiGG, VMH, KEGG or MetaCyc, so a group may be only a fragment of its pathway.

1. Agmatine deaminase, EC 3.5.3.12
   Agmatine + H2O → N-Carbamoylputrescine + Ammonium  (cytosol)

2. N-carbamoylputrescine amidohydrolase
   N-Carbamoylputrescine + 2 H2O + H+ → Bicarbonate + Ammonium + Putrescine  (cytosol)
   Genes: FOINLA_02817

3. Cyanate aminohydrolase, EC 4.2.1.104
   Cyanate + 3 H+ + Bicarbonate → 2 CO2 + Ammonium  (cytosol)

4. Urea carboxylase, EC 6.3.4.6
   ATP + Bicarbonate + Urea ⇌ ADP + Allophanate + H+ + Phosphate  (cytosol)
   Genes: FOINLA_05775

5. Allophanate hydrolase, EC 3.5.1.54
   Allophanate + H2O + 3 H+ → 2 CO2 + 2 Ammonium  (cytosol)
   Genes: FOINLA_05774 and FOINLA_05775

6. Allantoinase, EC 3.5.2.5
   Allantoin + H2O → Allantoate + H+  (cytosol)
   Genes: FOINLA_00196 or FOINLA_05175 or FOINLA_05407 or FOINLA_06393

7. Carboxylic acid dissociation
   CO2 + H2O ⇌ Carbonic acid  (cytosol)
   Genes: FOINLA_02540

8. Nitrate reductase (Ubiquinol-8)
   Nitrate [periplasm] + Ubiquinol-8 [cytosol] → H2O [periplasm] + Nitrite [periplasm] + Ubiquinone-8 [cytosol]
   Genes: (FOINLA_06219 and FOINLA_06220 and FOINLA_06221) or (FOINLA_04738 and FOINLA_06219 and FOINLA_06220 and FOINLA_06221)

9. Nitrate reductase (Menaquinol-8) (periplasm), EC 1.7.99.4
   Menaquinol 8 [cytosol] + Nitrate [periplasm] → H2O [periplasm] + Menaquinone 8 [cytosol] + Nitrite [periplasm]
   Genes: FOINLA_06219 and FOINLA_06220 and FOINLA_06221

10. Nitric oxide dioxygenase, EC 1.14.12.17
   NADH + 2 Nitric oxide + 2 O2 → H+ + NAD+ + 2 Nitrate  (cytosol)
   Genes: FOINLA_01551

11. Nitric oxide dioxygenase, EC 1.14.12.17
   NADPH + 2 Nitric oxide + 2 O2 → H+ + NADP+ + 2 Nitrate  (cytosol)
   Genes: FOINLA_01551

12. Nitric Oxide reductase (cytochrome b) periplasmic
   Menaquinol 8 [cytosol] + 2 Nitric oxide [periplasm] → H2O [periplasm] + Menaquinone 8 [cytosol] + Nitrous oxide [periplasm]
   Genes: FOINLA_00278

13. Nitrite Reductase (NADPH), EC 1.7.1.4
   5 H+ + 3 NADPH + Nitrite → 2 H2O + 3 NADP+ + Ammonium  (cytosol)
   Genes: FOINLA_00242

14. Nitrite reductase (NADH)
   4 H+ + 3 NADH + Nitrite → H2O + 3 NAD+ + Ammonium hydroxide  (cytosol)
   Genes: FOINLA_00242

15. Nitrite reductase (NADPH), EC 1.7.1.4
   4 H+ + 3 NADPH + Nitrite → H2O + 3 NADP+ + Ammonium hydroxide  (cytosol)
   Genes: FOINLA_00242

16. Ureidoglycolate hydrolase, EC 3.5.1.116, 3.5.3.19
   H2O + 2 H+ + (-)-Ureidoglycolate → CO2 + Glyoxylate + 2 Ammonium  (cytosol)
   Genes: FOINLA_05404

Subsystem: Nitrogen metabolism